N-glycan degradation in Cutibacterium acnes SK182
Subsystem of AGORA2 Cutibacterium acnes SK182, a genome-scale metabolic model of Cutibacterium acnes SK182, version 2.01. It holds 5 reactions and 6 genes.

reaction | equation | compartment | EC | gene rule | PMID
BDMMH: beta-D-mannoside mannohydrolase | beta-D-Mannoside + Water ⇌ D-Mannose + ROH | cytosol | - | WP_002520480.1 or HMPREF9205_RS07980 | -
DGGH: D-Glucoside glucohydrolase | D-Glucoside + Water ⇌ D-glucose + ROH | cytosol | 3.2.1.20, 3.2.1.22 | WP_002520480.1 or HMPREF9205_RS07980 | -
BGALPPH: beta-L-galactose-1-phosphate phosphohydrolase | D-galactopyranose 1-phosphate + Water ⇌ L-Galactose + hydrogenphosphate | cytosol | - | WP_032496928.1 | -
DFHL: D-Fuconate hydro-lyase | D-Fuconate ⇌ 2-Dehydro-3-deoxy-D-fuconate + Water | cytosol | - | WP_002519765.1 | -
GAGDGGCGH: D-Galactosyl-N-acetyl-D-galactosaminyl-(N-acetylneuraminyl)-D- galactosyl-D-glucosylceramide galactohydrolase | ganglioside GM1 + Water ⇌ N-Acetyl-D-galactosaminyl-1,4-beta-N-acetylneuraminyl-2,3-alpha-D- galactosyl-1,4-beta-D-glucosylceramide + D-Galactose | cytosol | - | WP_002547988.1 or HMPREF9205_RS05930 | -